Path2Models BMID000000140859: Arachidonic acid metabolism
Organism: Tannerella forsythia (strain ATCC 43037 / JCM 10827 / FDC 338)
4 reactions and 3 genes.
The model assigns no subsystems; reactions are grouped by the KEGG pathway of their KEGG reaction, so a group may be only a fragment of its pathway. Arrows are two-way because the pipeline did not curate directions.

- 15(S)-HPETE(1-) + 2 glutathione <=> glutathione disulfide(2-) + H2O + 15(S)-HETE(1-) in the intracellular. Glutathione: 15-HPETE oxidoreductase (EC 1.11.1.9), encoded by BFO_RS05795.
- 2 glutathione + 5(S)-HPTE <=> glutathione disulfide(2-) + H2O + 5-hydroxy-6E,8Z,11Z,14Z-icosatetraenoate in the intracellular. Glutathione: 5-HPETE oxidoreductase (EC 1.11.1.9), encoded by BFO_RS05795.
- arachidonate + 1-acylglycerophosphocholine <=> a 1,2-diacyl-sn-glycero-3-phosphocholine + H2O in the intracellular. Phosphatidylcholine 2-acylhydrolase (EC 3.1.1.4), encoded by BFO_RS09545.
- H2O + leukotriene D4 <=> leukotriene E4(1-) + glycine in the intracellular. R05055 (EC 2.3.2.-, 2.3.2.2, 3.4.13.19, 3.4.14.6), encoded by MetaCyc_GHRQ_1689_MONOMER.